One subsystem of SRR9220617.asm1 (Gibbons-Lab/2021_microbiome_course_data), a genome-scale metabolic model of an organism or community that the file does not name: 5 reactions and 4 genes.
The model file names no subsystems; reactions are grouped by the subsystem or pathway that their identifiers have in BiGG, VMH, KEGG or MetaCyc, so a group may be only a fragment of its pathway.

- ATP + CoA + Propionate (n-C3:0) -> AMP + Propanoyl-CoA + Diphosphate in the cytosol. Acetyl-CoA synthase (propionate) (EC 6.2.1.17), encoded by k141_134_152 or k141_188_64 or k141_86_204.
- CoA + Propionyladenylate <-> AMP + Propanoyl-CoA in the cytosol. PACPT_1, encoded by k141_188_64.
- ATP + Bicarbonate + Propanoyl-CoA -> ADP + H+ + (S)-Methylmalonyl-CoA + Phosphate in the cytosol. Propionyl-CoA carboxylase (EC 6.4.1.3), encoded by k141_139_159.
- ATP + Propionate (n-C3:0) <-> Propionyladenylate + Diphosphate in the cytosol. APAT_1, encoded by k141_188_64.
- CoA + (S)-Methylmalonate semialdehyde + NAD+ -> CO2 + NADH + Propanoyl-CoA in the cytosol. (S)-Methylmalonate semialdehyde:NAD+ oxidoreductase (CoA-propanoylating) (EC 1.2.1.27), no gene assigned.

Subsystem: Propanoate metabolism